One subsystem of ST32133_grampos_2022gapclosed (jeremymchacon/comets_protocols), a genome-scale metabolic model of an organism or community that the file does not name: 3 reactions and 2 genes.
The model file names no subsystems; reactions are grouped by the subsystem or pathway that their identifiers have in BiGG, VMH, KEGG or MetaCyc, so a group may be only a fragment of its pathway.

- H+ [extracellular space] + Ribitol [extracellular space] -> H+ [cytosol] + Ribitol [cytosol]. Ribitol transport in via proton symporter, no gene assigned.
- NAD+ + Ribitol <-> H+ + NADH + D-Ribulose in the cytosol. Ribitol dehydrogenase (EC 1.1.1.56), encoded by ST2676252809.
- ATP + D-Ribulose -> ADP + H+ + D-Ribulose 5-phosphate in the cytosol. RBK Dr (EC 2.7.1.16, 2.7.1.47), encoded by ST2676247842.

Genes: ST2676247842, ST2676252809

Subsystem: Pentose and glucuronate interconversions